The Consensus Genome-Scale Metabolic Model of Yeast (ModelSEED/ModelSEEDDatabase): Biosynthesis of secondary metabolites (part 4 of 4)
Organism: an organism or community that the file does not name
605 reactions and 293 genes.

475. glycerol-3-phosphate acyltransferase (16:0), lipid particle (r_2316), EC 2.3.1.15, 2.3.1.42
   glycerol 3-phosphate + palmitoyl-CoA -> coenzyme A + 1-acyl-sn-glycerol 3-phosphate (16:0)  (lipid particle)
   Genes: COBRAProtein565
   Evidence: PMID 22345606

476. 1-acyl-sn-glycerol-3-phosphate acyltransferase (1-16:0, 2-18:1), lipid particle (r_2340), EC 2.3.1.51, 3.1.1.3
   oleoyl-CoA + 1-acyl-sn-glycerol 3-phosphate (16:0) -> coenzyme A + phosphatidate (1-16:0, 2-18:1)  (lipid particle)
   Genes: COBRAProtein129 or COBRAProtein569 or COBRAProtein793
   Evidence: PMID 22345606

477. glycerol-3-phosphate acyltransferase (16:1), lipid particle (r_2317), EC 2.3.1.15, 2.3.1.42
   glycerol 3-phosphate + palmitoleoyl-CoA(4-) -> coenzyme A + 1-acyl-sn-glycerol 3-phosphate (16:1)  (lipid particle)
   Genes: COBRAProtein565
   Evidence: PMID 22345606

478. 1-acyl-sn-glycerol-3-phosphate acyltransferase (1-16:1, 2-18:1), lipid particle (r_2341), EC 2.3.1.51, 3.1.1.3
   oleoyl-CoA + 1-acyl-sn-glycerol 3-phosphate (16:1) -> coenzyme A + phosphatidate (1-16:1, 2-18:1)  (lipid particle)
   Genes: COBRAProtein129 or COBRAProtein569 or COBRAProtein793
   Evidence: PMID 22345606

479. glycerol-3-phosphate acyltransferase (18:0), lipid particle (r_2318), EC 2.3.1.15, 2.3.1.42
   glycerol 3-phosphate + stearoyl-CoA -> coenzyme A + 1-acyl-sn-glycerol 3-phosphate (18:0)  (lipid particle)
   Genes: COBRAProtein565
   Evidence: PMID 22345606

480. 1-acyl-sn-glycerol-3-phosphate acyltransferase (1-18:0, 2-18:1), lipid particle (r_2342), EC 2.3.1.51, 3.1.1.3
   oleoyl-CoA + 1-acyl-sn-glycerol 3-phosphate (18:0) -> coenzyme A + phosphatidate (1-18:0, 2-18:1)  (lipid particle)
   Genes: COBRAProtein129 or COBRAProtein569 or COBRAProtein793
   Evidence: PMID 22345606

481. glycerol-3-phosphate acyltransferase (18:1), lipid particle (r_2319), EC 2.3.1.15, 2.3.1.42
   glycerol 3-phosphate + oleoyl-CoA -> coenzyme A + 1-acyl-sn-glycerol 3-phosphate (18:1)  (lipid particle)
   Genes: COBRAProtein565
   Evidence: PMID 22345606

482. 1-acyl-sn-glycerol-3-phosphate acyltransferase (1-18:1, 2-18:1), lipid particle (r_2343), EC 2.3.1.51, 3.1.1.3
   oleoyl-CoA + 1-acyl-sn-glycerol 3-phosphate (18:1) -> coenzyme A + phosphatidate (1-18:1, 2-18:1)  (lipid particle)
   Genes: COBRAProtein129 or COBRAProtein569 or COBRAProtein793
   Evidence: PMID 22345606

483. dihydroxyacetone phosphate acyltransferase (16:0), lipid particle (r_2320), EC 2.3.1.15, 2.3.1.42
   dihydroxyacetone phosphate + palmitoyl-CoA -> coenzyme A + acylglycerone phosphate (16:0)  (lipid particle)
   Genes: COBRAProtein565
   Evidence: PMID 22345606

484. dihydroxyacetone phosphate acyltransferase (16:1), lipid particle (r_2321), EC 2.3.1.15, 2.3.1.42
   dihydroxyacetone phosphate + palmitoleoyl-CoA(4-) -> coenzyme A + acylglycerone phosphate (16:1)  (lipid particle)
   Genes: COBRAProtein565
   Evidence: PMID 22345606

485. dihydroxyacetone phosphate acyltransferase (18:0), lipid particle (r_2322), EC 2.3.1.15, 2.3.1.42
   dihydroxyacetone phosphate + stearoyl-CoA -> coenzyme A + acylglycerone phosphate (18:0)  (lipid particle)
   Genes: COBRAProtein565
   Evidence: PMID 22345606

486. dihydroxyacetone phosphate acyltransferase (18:1), lipid particle (r_2323), EC 2.3.1.15, 2.3.1.42
   dihydroxyacetone phosphate + oleoyl-CoA -> coenzyme A + acylglycerone phosphate (18:1)  (lipid particle)
   Genes: COBRAProtein565
   Evidence: PMID 22345606

487. CDP-diacylglycerol synthase (1-16:0, 2-16:1), mitochondrial membrane (r_2440), EC 2.7.7.41
   phosphatidate (1-16:0, 2-16:1) + CTP + H+ <-> diphosphate + CDP-diacylglycerol (1-16:0, 2-16:1)  (mitochondrial membrane)
   Genes: COBRAProtein43
   Evidence: PMID 22345606

488. CDP-diacylglycerol synthase (1-16:1, 2-16:1), mitochondrial membrane (r_2441), EC 2.7.7.41
   CTP + H+ + phosphatidate (1-16:1, 2-16:1) <-> diphosphate + CDP-diacylglycerol (1-16:1, 2-16:1)  (mitochondrial membrane)
   Genes: COBRAProtein43
   Evidence: PMID 22345606

489. CDP-diacylglycerol synthase (1-18:0, 2-16:1), mitochondrial membrane (r_2442), EC 2.7.7.41
   CTP + H+ + phosphatidate (1-18:0, 2-16:1) <-> diphosphate + CDP-diacylglycerol (1-18:0, 2-16:1)  (mitochondrial membrane)
   Genes: COBRAProtein43
   Evidence: PMID 22345606

490. CDP-diacylglycerol synthase (1-18:1, 2-16:1), mitochondrial membrane (r_2443), EC 2.7.7.41
   CTP + H+ + phosphatidate (1-18:1, 2-16:1) <-> diphosphate + CDP-diacylglycerol (1-18:1, 2-16:1)  (mitochondrial membrane)
   Genes: COBRAProtein43
   Evidence: PMID 22345606

491. CDP-diacylglycerol synthase (1-16:0, 2-18:1), mitochondrial membrane (r_2444), EC 2.7.7.41
   CTP + H+ + phosphatidate (1-16:0, 2-18:1) <-> diphosphate + CDP-diacylglycerol (1-16:0, 2-18:1)  (mitochondrial membrane)
   Genes: COBRAProtein43
   Evidence: PMID 22345606

492. CDP-diacylglycerol synthase (1-16:1, 2-18:1), mitochondrial membrane (r_2445), EC 2.7.7.41
   CTP + H+ + phosphatidate (1-16:1, 2-18:1) <-> diphosphate + CDP-diacylglycerol (1-16:1, 2-18:1)  (mitochondrial membrane)
   Genes: COBRAProtein43
   Evidence: PMID 22345606

493. PS decarboxylase (1-16:0, 2-16:1), mitochondrial membrane (r_2464), EC 4.1.1.65
   H+ + phosphatidyl-L-serine (1-16:0, 2-16:1) -> carbon dioxide + phosphatidylethanolamine (1-16:0, 2-16:1)  (mitochondrial membrane)
   Genes: COBRAProtein732
   Evidence: PMID 22345606

494. PS decarboxylase (1-16:1, 2-16:1), mitochondrial membrane (r_2465), EC 4.1.1.65
   H+ + phosphatidyl-L-serine (1-16:1, 2-16:1) -> carbon dioxide + phosphatidylethanolamine (1-16:1, 2-16:1)  (mitochondrial membrane)
   Genes: COBRAProtein732
   Evidence: PMID 22345606

495. PS decarboxylase (1-18:0, 2-16:1), mitochondrial membrane (r_2466), EC 4.1.1.65
   H+ + phosphatidyl-L-serine (1-18:0, 2-16:1) -> carbon dioxide + phosphatidylethanolamine (1-18:0, 2-16:1)  (mitochondrial membrane)
   Genes: COBRAProtein732
   Evidence: PMID 22345606

496. PS decarboxylase (1-18:1, 2-16:1), mitochondrial membrane (r_2467), EC 4.1.1.65
   H+ + phosphatidyl-L-serine (1-18:1, 2-16:1) -> carbon dioxide + phosphatidylethanolamine (1-18:1, 2-16:1)  (mitochondrial membrane)
   Genes: COBRAProtein732
   Evidence: PMID 22345606

497. PS decarboxylase (1-16:0, 2-18:1), mitochondrial membrane (r_2468), EC 4.1.1.65
   H+ + phosphatidyl-L-serine (1-16:0, 2-18:1) -> carbon dioxide + phosphatidylethanolamine (1-16:0, 2-18:1)  (mitochondrial membrane)
   Genes: COBRAProtein732
   Evidence: PMID 22345606

498. PS decarboxylase (1-16:1, 2-18:1), mitochondrial membrane (r_2469), EC 4.1.1.65
   H+ + phosphatidyl-L-serine (1-16:1, 2-18:1) -> carbon dioxide + phosphatidylethanolamine (1-16:1, 2-18:1)  (mitochondrial membrane)
   Genes: COBRAProtein732
   Evidence: PMID 22345606

499. PS decarboxylase (1-18:0, 2-18:1), mitochondrial membrane (r_2470), EC 4.1.1.65
   H+ + phosphatidyl-L-serine (1-18:0, 2-18:1) -> carbon dioxide + phosphatidylethanolamine (1-18:0, 2-18:1)  (mitochondrial membrane)
   Genes: COBRAProtein732
   Evidence: PMID 22345606

500. PS decarboxylase (1-18:1, 2-18:1), mitochondrial membrane (r_2471), EC 4.1.1.65
   H+ + phosphatidyl-L-serine (1-18:1, 2-18:1) -> carbon dioxide + phosphatidylethanolamine (1-18:1, 2-18:1)  (mitochondrial membrane)
   Genes: COBRAProtein732
   Evidence: PMID 22345606

501. PS decarboxylase (1-16:0, 2-16:1), Golgi membrane (r_2472), EC 4.1.1.65
   phosphatidyl-L-serine (1-16:0, 2-16:1) + H+ -> carbon dioxide + phosphatidylethanolamine (1-16:0, 2-16:1)  (Golgi membrane)
   Genes: COBRAProtein355
   Evidence: PMID 22345606

502. PS decarboxylase (1-16:1, 2-16:1), Golgi membrane (r_2473), EC 4.1.1.65
   H+ + phosphatidyl-L-serine (1-16:1, 2-16:1) -> carbon dioxide + phosphatidylethanolamine (1-16:1, 2-16:1)  (Golgi membrane)
   Genes: COBRAProtein355
   Evidence: PMID 22345606

503. PS decarboxylase (1-18:0, 2-16:1), Golgi membrane (r_2474), EC 4.1.1.65
   H+ + phosphatidyl-L-serine (1-18:0, 2-16:1) -> carbon dioxide + phosphatidylethanolamine (1-18:0, 2-16:1)  (Golgi membrane)
   Genes: COBRAProtein355
   Evidence: PMID 22345606

504. PS decarboxylase (1-18:1, 2-16:1), Golgi membrane (r_2475), EC 4.1.1.65
   H+ + phosphatidyl-L-serine (1-18:1, 2-16:1) -> carbon dioxide + phosphatidylethanolamine (1-18:1, 2-16:1)  (Golgi membrane)
   Genes: COBRAProtein355
   Evidence: PMID 22345606

505. PS decarboxylase (1-16:0, 2-18:1), Golgi membrane (r_2476), EC 4.1.1.65
   H+ + phosphatidyl-L-serine (1-16:0, 2-18:1) -> carbon dioxide + phosphatidylethanolamine (1-16:0, 2-18:1)  (Golgi membrane)
   Genes: COBRAProtein355
   Evidence: PMID 22345606

506. PS decarboxylase (1-16:1, 2-18:1), Golgi membrane (r_2477), EC 4.1.1.65
   H+ + phosphatidyl-L-serine (1-16:1, 2-18:1) -> carbon dioxide + phosphatidylethanolamine (1-16:1, 2-18:1)  (Golgi membrane)
   Genes: COBRAProtein355
   Evidence: PMID 22345606

507. PS decarboxylase (1-18:0, 2-18:1), Golgi membrane (r_2478), EC 4.1.1.65
   H+ + phosphatidyl-L-serine (1-18:0, 2-18:1) -> carbon dioxide + phosphatidylethanolamine (1-18:0, 2-18:1)  (Golgi membrane)
   Genes: COBRAProtein355
   Evidence: PMID 22345606

508. PS decarboxylase (1-18:1, 2-18:1), Golgi membrane (r_2479), EC 4.1.1.65
   H+ + phosphatidyl-L-serine (1-18:1, 2-18:1) -> carbon dioxide + phosphatidylethanolamine (1-18:1, 2-18:1)  (Golgi membrane)
   Genes: COBRAProtein355
   Evidence: PMID 22345606

509. PS decarboxylase (1-16:0, 2-16:1), vacuolar membrane (r_2480), EC 4.1.1.65
   phosphatidyl-L-serine (1-16:0, 2-16:1) + H+ -> carbon dioxide + phosphatidylethanolamine (1-16:0, 2-16:1)  (vacuolar membrane)
   Genes: COBRAProtein355
   Evidence: PMID 22345606

510. PS decarboxylase (1-16:1, 2-16:1), vacuolar membrane (r_2481), EC 4.1.1.65
   H+ + phosphatidyl-L-serine (1-16:1, 2-16:1) -> carbon dioxide + phosphatidylethanolamine (1-16:1, 2-16:1)  (vacuolar membrane)
   Genes: COBRAProtein355
   Evidence: PMID 22345606

511. PS decarboxylase (1-18:0, 2-16:1), vacuolar membrane (r_2482), EC 4.1.1.65
   H+ + phosphatidyl-L-serine (1-18:0, 2-16:1) -> carbon dioxide + phosphatidylethanolamine (1-18:0, 2-16:1)  (vacuolar membrane)
   Genes: COBRAProtein355
   Evidence: PMID 22345606

512. PS decarboxylase (1-18:1, 2-16:1), vacuolar membrane (r_2483), EC 4.1.1.65
   H+ + phosphatidyl-L-serine (1-18:1, 2-16:1) -> carbon dioxide + phosphatidylethanolamine (1-18:1, 2-16:1)  (vacuolar membrane)
   Genes: COBRAProtein355
   Evidence: PMID 22345606

513. PS decarboxylase (1-16:0, 2-18:1), vacuolar membrane (r_2484), EC 4.1.1.65
   H+ + phosphatidyl-L-serine (1-16:0, 2-18:1) -> carbon dioxide + phosphatidylethanolamine (1-16:0, 2-18:1)  (vacuolar membrane)
   Genes: COBRAProtein355
   Evidence: PMID 22345606

514. PS decarboxylase (1-16:1, 2-18:1), vacuolar membrane (r_2485), EC 4.1.1.65
   H+ + phosphatidyl-L-serine (1-16:1, 2-18:1) -> carbon dioxide + phosphatidylethanolamine (1-16:1, 2-18:1)  (vacuolar membrane)
   Genes: COBRAProtein355
   Evidence: PMID 22345606

515. PS decarboxylase (1-18:0, 2-18:1), vacuolar membrane (r_2486), EC 4.1.1.65
   H+ + phosphatidyl-L-serine (1-18:0, 2-18:1) -> carbon dioxide + phosphatidylethanolamine (1-18:0, 2-18:1)  (vacuolar membrane)
   Genes: COBRAProtein355
   Evidence: PMID 22345606

516. PS decarboxylase (1-18:1, 2-18:1), vacuolar membrane (r_2487), EC 4.1.1.65
   H+ + phosphatidyl-L-serine (1-18:1, 2-18:1) -> carbon dioxide + phosphatidylethanolamine (1-18:1, 2-18:1)  (vacuolar membrane)
   Genes: COBRAProtein355
   Evidence: PMID 22345606

517. PC phospholipase D (1-16:0, 2-16:1), cell envelope (r_3104), EC 3.1.4.4
   phosphatidylcholine (1-16:0, 2-16:1) + H2O -> choline + H+ + phosphatidate (1-16:0, 2-16:1)  (cell envelope)
   Genes: COBRAProtein558
   Evidence: PMID 22345606

518. PC phospholipase D (1-16:1, 2-16:1), cell envelope (r_3105), EC 3.1.4.4
   H2O + phosphatidylcholine (1-16:1, 2-16:1) -> choline + H+ + phosphatidate (1-16:1, 2-16:1)  (cell envelope)
   Genes: COBRAProtein558
   Evidence: PMID 22345606

519. PC phospholipase D (1-18:0, 2-16:1), cell envelope (r_3106), EC 3.1.4.4
   H2O + phosphatidylcholine (1-18:0, 2-16:1) -> choline + H+ + phosphatidate (1-18:0, 2-16:1)  (cell envelope)
   Genes: COBRAProtein558
   Evidence: PMID 22345606

520. PC phospholipase D (1-18:1, 2-16:1), cell envelope (r_3107), EC 3.1.4.4
   H2O + phosphatidylcholine (1-18:1, 2-16:1) -> choline + H+ + phosphatidate (1-18:1, 2-16:1)  (cell envelope)
   Genes: COBRAProtein558
   Evidence: PMID 22345606

521. PC phospholipase D (1-16:0, 2-18:1), cell envelope (r_3108), EC 3.1.4.4
   H2O + phosphatidylcholine (1-16:0, 2-18:1) -> choline + H+ + phosphatidate (1-16:0, 2-18:1)  (cell envelope)
   Genes: COBRAProtein558
   Evidence: PMID 22345606

522. PC phospholipase D (1-16:1, 2-18:1), cell envelope (r_3109), EC 3.1.4.4
   H2O + phosphatidylcholine (1-16:1, 2-18:1) -> choline + H+ + phosphatidate (1-16:1, 2-18:1)  (cell envelope)
   Genes: COBRAProtein558
   Evidence: PMID 22345606

523. PC phospholipase D (1-18:0, 2-18:1), cell envelope (r_3110), EC 3.1.4.4
   H2O + phosphatidylcholine (1-18:0, 2-18:1) -> choline + H+ + phosphatidate (1-18:0, 2-18:1)  (cell envelope)
   Genes: COBRAProtein558
   Evidence: PMID 22345606

524. PC phospholipase D (1-18:1, 2-18:1), cell envelope (r_3111), EC 3.1.4.4
   H2O + phosphatidylcholine (1-18:1, 2-18:1) -> choline + H+ + phosphatidate (1-18:1, 2-18:1)  (cell envelope)
   Genes: COBRAProtein558
   Evidence: PMID 22345606

525. DGPP phosphatase (1-16:0, 2-16:1), vacuolar membrane (r_3224), EC 3.1.3.4, 3.1.3.81
   H2O + 1,2-diacylglycerol 3-diphosphate (1-16:0, 2-16:1) -> phosphatidate (1-16:0, 2-16:1) + phosphate + H+  (vacuolar membrane)
   Genes: COBRAProtein192
   Evidence: PMID 22345606

526. PA phosphatase (1-16:0, 2-16:1), vacuolar membrane (r_2352), EC 3.1.3.4, 3.1.3.81
   phosphatidate (1-16:0, 2-16:1) + H2O -> phosphate + diglyceride (1-16:0, 2-16:1)  (vacuolar membrane)
   Genes: COBRAProtein192
   Evidence: PMID 22345606

527. DGPP phosphatase (1-16:1, 2-16:1), vacuolar membrane (r_3225), EC 3.1.3.4, 3.1.3.81
   H2O + 1,2-diacylglycerol 3-diphosphate (1-16:1, 2-16:1) -> phosphate + phosphatidate (1-16:1, 2-16:1) + H+  (vacuolar membrane)
   Genes: COBRAProtein192
   Evidence: PMID 22345606

528. PA phosphatase (1-16:1, 2-16:1), vacuolar membrane (r_2354), EC 3.1.3.4, 3.1.3.81
   H2O + phosphatidate (1-16:1, 2-16:1) -> phosphate + diglyceride (1-16:1, 2-16:1)  (vacuolar membrane)
   Genes: COBRAProtein192
   Evidence: PMID 22345606

529. DGPP phosphatase (1-18:0, 2-16:1), vacuolar membrane (r_3226), EC 3.1.3.4, 3.1.3.81
   H2O + 1,2-diacylglycerol 3-diphosphate (1-18:0, 2-16:1) -> phosphate + phosphatidate (1-18:0, 2-16:1) + H+  (vacuolar membrane)
   Genes: COBRAProtein192
   Evidence: PMID 22345606

530. PA phosphatase (1-18:0, 2-16:1), vacuolar membrane (r_2356), EC 3.1.3.4, 3.1.3.81
   H2O + phosphatidate (1-18:0, 2-16:1) -> phosphate + diglyceride (1-18:0, 2-16:1)  (vacuolar membrane)
   Genes: COBRAProtein192
   Evidence: PMID 22345606

531. DGPP phosphatase (1-18:1, 2-16:1), vacuolar membrane (r_3227), EC 3.1.3.4, 3.1.3.81
   H2O + 1,2-diacylglycerol 3-diphosphate (1-18:1, 2-16:1) -> phosphate + phosphatidate (1-18:1, 2-16:1) + H+  (vacuolar membrane)
   Genes: COBRAProtein192
   Evidence: PMID 22345606

532. PA phosphatase (1-18:1, 2-16:1), vacuolar membrane (r_2358), EC 3.1.3.4, 3.1.3.81
   H2O + phosphatidate (1-18:1, 2-16:1) -> phosphate + diglyceride (1-18:1, 2-16:1)  (vacuolar membrane)
   Genes: COBRAProtein192
   Evidence: PMID 22345606

533. DGPP phosphatase (1-16:0, 2-18:1), vacuolar membrane (r_3228), EC 3.1.3.4, 3.1.3.81
   H2O + 1,2-diacylglycerol 3-diphosphate (1-16:0, 2-18:1) -> phosphate + phosphatidate (1-16:0, 2-18:1) + H+  (vacuolar membrane)
   Genes: COBRAProtein192
   Evidence: PMID 22345606

534. PA phosphatase (1-16:0, 2-18:1), vacuolar membrane (r_2353), EC 3.1.3.4, 3.1.3.81
   H2O + phosphatidate (1-16:0, 2-18:1) -> phosphate + diglyceride (1-16:0, 2-18:1)  (vacuolar membrane)
   Genes: COBRAProtein192
   Evidence: PMID 22345606

535. DGPP phosphatase (1-16:1, 2-18:1), vacuolar membrane (r_3229), EC 3.1.3.4, 3.1.3.81
   H2O + 1,2-diacylglycerol 3-diphosphate (1-16:1, 2-18:1) -> phosphate + phosphatidate (1-16:1, 2-18:1) + H+  (vacuolar membrane)
   Genes: COBRAProtein192
   Evidence: PMID 22345606

536. PA phosphatase (1-16:1, 2-18:1), vacuolar membrane (r_2355), EC 3.1.3.4, 3.1.3.81
   H2O + phosphatidate (1-16:1, 2-18:1) -> phosphate + diglyceride (1-16:1, 2-18:1)  (vacuolar membrane)
   Genes: COBRAProtein192
   Evidence: PMID 22345606

537. DGPP phosphatase (1-18:0, 2-18:1), vacuolar membrane (r_3230), EC 3.1.3.4, 3.1.3.81
   H2O + 1,2-diacylglycerol 3-diphosphate (1-18:0, 2-18:1) -> phosphate + phosphatidate (1-18:0, 2-18:1) + H+  (vacuolar membrane)
   Genes: COBRAProtein192
   Evidence: PMID 22345606

538. PA phosphatase (1-18:0, 2-18:1), vacuolar membrane (r_2357), EC 3.1.3.4, 3.1.3.81
   H2O + phosphatidate (1-18:0, 2-18:1) -> phosphate + diglyceride (1-18:0, 2-18:1)  (vacuolar membrane)
   Genes: COBRAProtein192
   Evidence: PMID 22345606

539. DGPP phosphatase (1-18:1, 2-18:1), vacuolar membrane (r_3231), EC 3.1.3.4, 3.1.3.81
   H2O + 1,2-diacylglycerol 3-diphosphate (1-18:1, 2-18:1) -> phosphate + phosphatidate (1-18:1, 2-18:1) + H+  (vacuolar membrane)
   Genes: COBRAProtein192
   Evidence: PMID 22345606

540. PA phosphatase (1-18:1, 2-18:1), vacuolar membrane (r_2359), EC 3.1.3.4, 3.1.3.81
   H2O + phosphatidate (1-18:1, 2-18:1) -> phosphate + diglyceride (1-18:1, 2-18:1)  (vacuolar membrane)
   Genes: COBRAProtein192
   Evidence: PMID 22345606

541. lysoPA phosphatase (16:0), vacuolar membrane (r_3244), EC 3.1.3.4, 3.1.3.81
   H2O + 1-acyl-sn-glycerol 3-phosphate (16:0) -> phosphate + 1-monoglyceride (16:0)  (vacuolar membrane)
   Genes: COBRAProtein192
   Evidence: PMID 22345606

542. lysoPA phosphatase (16:1), vacuolar membrane (r_3245), EC 3.1.3.4, 3.1.3.81
   H2O + 1-acyl-sn-glycerol 3-phosphate (16:1) -> phosphate + 1-monoglyceride (16:1)  (vacuolar membrane)
   Genes: COBRAProtein192
   Evidence: PMID 22345606

543. lysoPA phosphatase (18:0), vacuolar membrane (r_3246), EC 3.1.3.4, 3.1.3.81
   H2O + 1-acyl-sn-glycerol 3-phosphate (18:0) -> phosphate + 1-monoglyceride (18:0)  (vacuolar membrane)
   Genes: COBRAProtein192
   Evidence: PMID 22345606

544. lysoPA phosphatase (18:1), vacuolar membrane (r_3247), EC 3.1.3.4, 3.1.3.81
   H2O + 1-acyl-sn-glycerol 3-phosphate (18:1) -> phosphate + 1-monoglyceride (18:1)  (vacuolar membrane)
   Genes: COBRAProtein192
   Evidence: PMID 22345606

545. TAG lipase (1-16:0, 2-16:1, 3-16:0), lipid particle (r_3264), EC 3.1.1.-, 3.1.1.3
   triglyceride (1-16:0, 2-16:1, 3-16:0) + H2O -> H+ + palmitate + diglyceride (1-16:0, 2-16:1)  (lipid particle)
   Genes: COBRAProtein78 or COBRAProtein569 or COBRAProtein713 or COBRAProtein793 or COBRAProtein957
   Evidence: PMID 22345606

546. TAG lipase (1-16:0, 2-16:1, 3-16:1), lipid particle (r_3265), EC 3.1.1.-, 3.1.1.3
   triglyceride (1-16:0, 2-16:1, 3-16:1) + H2O -> H+ + palmitoleate + diglyceride (1-16:0, 2-16:1)  (lipid particle)
   Genes: COBRAProtein78 or COBRAProtein569 or COBRAProtein713 or COBRAProtein793
   Evidence: PMID 22345606

547. TAG lipase (1-16:0, 2-16:1, 3-18:0), lipid particle (r_3266), EC 3.1.1.-, 3.1.1.3
   triglyceride (1-16:0, 2-16:1, 3-18:0) + H2O -> H+ + stearate + diglyceride (1-16:0, 2-16:1)  (lipid particle)
   Genes: COBRAProtein78 or COBRAProtein569 or COBRAProtein713 or COBRAProtein793
   Evidence: PMID 22345606

548. TAG lipase (1-16:0, 2-16:1, 3-18:1), lipid particle (r_3267), EC 3.1.1.-, 3.1.1.3
   triglyceride (1-16:0, 2-16:1, 3-18:1) + H2O -> H+ + oleate + diglyceride (1-16:0, 2-16:1)  (lipid particle)
   Genes: COBRAProtein78 or COBRAProtein569 or COBRAProtein713 or COBRAProtein793
   Evidence: PMID 22345606

549. TAG lipase (1-16:1, 2-16:1, 3-16:0), lipid particle (r_3268), EC 3.1.1.-, 3.1.1.3
   triglyceride (1-16:1, 2-16:1, 3-16:0) + H2O -> H+ + palmitate + diglyceride (1-16:1, 2-16:1)  (lipid particle)
   Genes: COBRAProtein78 or COBRAProtein569 or COBRAProtein713 or COBRAProtein793
   Evidence: PMID 22345606

550. TAG lipase (1-16:1, 2-16:1, 3-16:1), lipid particle (r_3269), EC 3.1.1.-, 3.1.1.3
   triglyceride (1-16:1, 2-16:1, 3-16:1) + H2O -> H+ + palmitoleate + diglyceride (1-16:1, 2-16:1)  (lipid particle)
   Genes: COBRAProtein78 or COBRAProtein569 or COBRAProtein713 or COBRAProtein793
   Evidence: PMID 22345606

551. TAG lipase (1-16:1, 2-16:1, 3-18:0), lipid particle (r_3270), EC 3.1.1.-, 3.1.1.3
   triglyceride (1-16:1, 2-16:1, 3-18:0) + H2O -> H+ + stearate + diglyceride (1-16:1, 2-16:1)  (lipid particle)
   Genes: COBRAProtein78 or COBRAProtein569 or COBRAProtein713 or COBRAProtein793
   Evidence: PMID 22345606

552. TAG lipase (1-16:1, 2-16:1, 3-18:1), lipid particle (r_3271), EC 3.1.1.-, 3.1.1.3
   triglyceride (1-16:1, 2-16:1, 3-18:1) + H2O -> H+ + oleate + diglyceride (1-16:1, 2-16:1)  (lipid particle)
   Genes: COBRAProtein78 or COBRAProtein569 or COBRAProtein713 or COBRAProtein793
   Evidence: PMID 22345606

553. TAG lipase (1-18:0, 2-16:1, 3-16:0), lipid particle (r_3272), EC 3.1.1.-, 3.1.1.3
   triglyceride (1-18:0, 2-16:1, 3-16:0) + H2O -> H+ + palmitate + diglyceride (1-18:0, 2-16:1)  (lipid particle)
   Genes: COBRAProtein78 or COBRAProtein569 or COBRAProtein713 or COBRAProtein793
   Evidence: PMID 22345606

554. TAG lipase (1-18:0, 2-16:1, 3-16:1), lipid particle (r_3273), EC 3.1.1.-, 3.1.1.3
   triglyceride (1-18:0, 2-16:1, 3-16:1) + H2O -> H+ + palmitoleate + diglyceride (1-18:0, 2-16:1)  (lipid particle)
   Genes: COBRAProtein78 or COBRAProtein569 or COBRAProtein713 or COBRAProtein793
   Evidence: PMID 22345606

555. TAG lipase (1-18:0, 2-16:1, 3-18:0), lipid particle (r_3274), EC 3.1.1.-, 3.1.1.3
   triglyceride (1-18:0, 2-16:1, 3-18:0) + H2O -> H+ + stearate + diglyceride (1-18:0, 2-16:1)  (lipid particle)
   Genes: COBRAProtein78 or COBRAProtein569 or COBRAProtein713 or COBRAProtein793
   Evidence: PMID 22345606

556. TAG lipase (1-18:0, 2-16:1, 3-18:1), lipid particle (r_3275), EC 3.1.1.-, 3.1.1.3
   triglyceride (1-18:0, 2-16:1, 3-18:1) + H2O -> H+ + oleate + diglyceride (1-18:0, 2-16:1)  (lipid particle)
   Genes: COBRAProtein78 or COBRAProtein569 or COBRAProtein713 or COBRAProtein793
   Evidence: PMID 22345606

557. TAG lipase (1-18:1, 2-16:1, 3-16:0), lipid particle (r_3276), EC 3.1.1.-, 3.1.1.3
   triglyceride (1-18:1, 2-16:1, 3-16:0) + H2O -> H+ + palmitate + diglyceride (1-18:1, 2-16:1)  (lipid particle)
   Genes: COBRAProtein78 or COBRAProtein569 or COBRAProtein713 or COBRAProtein793
   Evidence: PMID 22345606

558. TAG lipase (1-18:1, 2-16:1, 3-16:1), lipid particle (r_3277), EC 3.1.1.-, 3.1.1.3
   triglyceride (1-18:1, 2-16:1, 3-16:1) + H2O -> H+ + palmitoleate + diglyceride (1-18:1, 2-16:1)  (lipid particle)
   Genes: COBRAProtein78 or COBRAProtein569 or COBRAProtein713 or COBRAProtein793
   Evidence: PMID 22345606

559. TAG lipase (1-18:1, 2-16:1, 3-18:0), lipid particle (r_3278), EC 3.1.1.-, 3.1.1.3
   triglyceride (1-18:1, 2-16:1, 3-18:0) + H2O -> H+ + stearate + diglyceride (1-18:1, 2-16:1)  (lipid particle)
   Genes: COBRAProtein78 or COBRAProtein569 or COBRAProtein713 or COBRAProtein793
   Evidence: PMID 22345606

560. TAG lipase (1-18:1, 2-16:1, 3-18:1), lipid particle (r_3279), EC 3.1.1.-, 3.1.1.3
   triglyceride (1-18:1, 2-16:1, 3-18:1) + H2O -> H+ + oleate + diglyceride (1-18:1, 2-16:1)  (lipid particle)
   Genes: COBRAProtein78 or COBRAProtein569 or COBRAProtein713 or COBRAProtein793
   Evidence: PMID 22345606

561. TAG lipase (1-16:0, 2-18:1, 3-16:0), lipid particle (r_3280), EC 3.1.1.-, 3.1.1.3
   triglyceride (1-16:0, 2-18:1, 3-16:0) + H2O -> H+ + palmitate + diglyceride (1-16:0, 2-18:1)  (lipid particle)
   Genes: COBRAProtein78 or COBRAProtein569 or COBRAProtein713 or COBRAProtein793
   Evidence: PMID 22345606

562. TAG lipase (1-16:0, 2-18:1, 3-16:1), lipid particle (r_3281), EC 3.1.1.-, 3.1.1.3
   triglyceride (1-16:0, 2-18:1, 3-16:1) + H2O -> H+ + palmitoleate + diglyceride (1-16:0, 2-18:1)  (lipid particle)
   Genes: COBRAProtein78 or COBRAProtein569 or COBRAProtein713 or COBRAProtein793
   Evidence: PMID 22345606

563. TAG lipase (1-16:0, 2-18:1, 3-18:0), lipid particle (r_3282), EC 3.1.1.-, 3.1.1.3
   triglyceride (1-16:0, 2-18:1, 3-18:0) + H2O -> H+ + stearate + diglyceride (1-16:0, 2-18:1)  (lipid particle)
   Genes: COBRAProtein78 or COBRAProtein569 or COBRAProtein713 or COBRAProtein793
   Evidence: PMID 22345606

564. TAG lipase (1-16:0, 2-18:1, 3-18:1), lipid particle (r_3283), EC 3.1.1.-, 3.1.1.3
   triglyceride (1-16:0, 2-18:1, 3-18:1) + H2O -> H+ + oleate + diglyceride (1-16:0, 2-18:1)  (lipid particle)
   Genes: COBRAProtein78 or COBRAProtein569 or COBRAProtein713 or COBRAProtein793
   Evidence: PMID 22345606

565. TAG lipase (1-16:1, 2-18:1, 3-16:0), lipid particle (r_3284), EC 3.1.1.-, 3.1.1.3
   triglyceride (1-16:1, 2-18:1, 3-16:0) + H2O -> H+ + palmitate + diglyceride (1-16:1, 2-18:1)  (lipid particle)
   Genes: COBRAProtein78 or COBRAProtein569 or COBRAProtein713 or COBRAProtein793
   Evidence: PMID 22345606

566. TAG lipase (1-16:1, 2-18:1, 3-16:1), lipid particle (r_3285), EC 3.1.1.-, 3.1.1.3
   triglyceride (1-16:1, 2-18:1, 3-16:1) + H2O -> H+ + palmitoleate + diglyceride (1-16:1, 2-18:1)  (lipid particle)
   Genes: COBRAProtein78 or COBRAProtein569 or COBRAProtein713 or COBRAProtein793
   Evidence: PMID 22345606

567. TAG lipase (1-16:1, 2-18:1, 3-18:0), lipid particle (r_3286), EC 3.1.1.-, 3.1.1.3
   triglyceride (1-16:1, 2-18:1, 3-18:0) + H2O -> H+ + stearate + diglyceride (1-16:1, 2-18:1)  (lipid particle)
   Genes: COBRAProtein78 or COBRAProtein569 or COBRAProtein713 or COBRAProtein793
   Evidence: PMID 22345606

568. TAG lipase (1-16:1, 2-18:1, 3-18:1), lipid particle (r_3287), EC 3.1.1.-, 3.1.1.3
   triglyceride (1-16:1, 2-18:1, 3-18:1) + H2O -> H+ + oleate + diglyceride (1-16:1, 2-18:1)  (lipid particle)
   Genes: COBRAProtein78 or COBRAProtein569 or COBRAProtein713 or COBRAProtein793
   Evidence: PMID 22345606

569. TAG lipase (1-18:0, 2-18:1, 3-16:0), lipid particle (r_3288), EC 3.1.1.-, 3.1.1.3
   triglyceride (1-18:0, 2-18:1, 3-16:0) + H2O -> H+ + palmitate + diglyceride (1-18:0, 2-18:1)  (lipid particle)
   Genes: COBRAProtein78 or COBRAProtein569 or COBRAProtein713 or COBRAProtein793
   Evidence: PMID 22345606

570. TAG lipase (1-18:0, 2-18:1, 3-16:1), lipid particle (r_3289), EC 3.1.1.-, 3.1.1.3
   triglyceride (1-18:0, 2-18:1, 3-16:1) + H2O -> H+ + palmitoleate + diglyceride (1-18:0, 2-18:1)  (lipid particle)
   Genes: COBRAProtein78 or COBRAProtein569 or COBRAProtein713 or COBRAProtein793
   Evidence: PMID 22345606

571. TAG lipase (1-18:0, 2-18:1, 3-18:0), lipid particle (r_3290), EC 3.1.1.-, 3.1.1.3
   triglyceride (1-18:0, 2-18:1, 3-18:0) + H2O -> H+ + stearate + diglyceride (1-18:0, 2-18:1)  (lipid particle)
   Genes: COBRAProtein78 or COBRAProtein569 or COBRAProtein713 or COBRAProtein793
   Evidence: PMID 22345606

572. TAG lipase (1-18:0, 2-18:1, 3-18:1), lipid particle (r_3291), EC 3.1.1.-, 3.1.1.3
   triglyceride (1-18:0, 2-18:1, 3-18:1) + H2O -> H+ + oleate + diglyceride (1-18:0, 2-18:1)  (lipid particle)
   Genes: COBRAProtein78 or COBRAProtein569 or COBRAProtein713 or COBRAProtein793
   Evidence: PMID 22345606

573. TAG lipase (1-18:1, 2-18:1, 3-16:0), lipid particle (r_3292), EC 3.1.1.-, 3.1.1.3
   triglyceride (1-18:1, 2-18:1, 3-16:0) + H2O -> H+ + palmitate + diglyceride (1-18:1, 2-18:1)  (lipid particle)
   Genes: COBRAProtein78 or COBRAProtein569 or COBRAProtein713 or COBRAProtein793
   Evidence: PMID 22345606

574. TAG lipase (1-18:1, 2-18:1, 3-16:1), lipid particle (r_3293), EC 3.1.1.-, 3.1.1.3
   triglyceride (1-18:1, 2-18:1, 3-16:1) + H2O -> H+ + palmitoleate + diglyceride (1-18:1, 2-18:1)  (lipid particle)
   Genes: COBRAProtein78 or COBRAProtein569 or COBRAProtein713 or COBRAProtein793
   Evidence: PMID 22345606

575. TAG lipase (1-18:1, 2-18:1, 3-18:0), lipid particle (r_3294), EC 3.1.1.-, 3.1.1.3
   triglyceride (1-18:1, 2-18:1, 3-18:0) + H2O -> H+ + stearate + diglyceride (1-18:1, 2-18:1)  (lipid particle)
   Genes: COBRAProtein78 or COBRAProtein569 or COBRAProtein713 or COBRAProtein793
   Evidence: PMID 22345606

576. TAG lipase (1-18:1, 2-18:1, 3-18:1), lipid particle (r_3295), EC 3.1.1.-, 3.1.1.3
   triglyceride (1-18:1, 2-18:1, 3-18:1) + H2O -> H+ + oleate + diglyceride (1-18:1, 2-18:1)  (lipid particle)
   Genes: COBRAProtein78 or COBRAProtein569 or COBRAProtein713 or COBRAProtein793
   Evidence: PMID 22345606

577. PC phospholipase A2 (1-16:0, 2-16:1), lipid particle (r_3316), EC 3.1.1.3
   H2O + phosphatidylcholine (1-16:0, 2-16:1) -> H+ + palmitoleate + 1-acylglycerophosphocholine (16:0)  (lipid particle)
   Genes: COBRAProtein569
   Evidence: PMID 22345606

578. PC phospholipase A2 (1-16:1, 2-16:1), lipid particle (r_3317), EC 3.1.1.3
   H2O + phosphatidylcholine (1-16:1, 2-16:1) -> H+ + palmitoleate + 1-acylglycerophosphocholine (16:1)  (lipid particle)
   Genes: COBRAProtein569
   Evidence: PMID 22345606

579. PC phospholipase A2 (1-18:0, 2-16:1), lipid particle (r_3318), EC 3.1.1.3
   H2O + phosphatidylcholine (1-18:0, 2-16:1) -> H+ + palmitoleate + 1-acylglycerophosphocholine (18:0)  (lipid particle)
   Genes: COBRAProtein569
   Evidence: PMID 22345606

580. PC phospholipase A2 (1-18:1, 2-16:1), lipid particle (r_3319), EC 3.1.1.3
   H2O + phosphatidylcholine (1-18:1, 2-16:1) -> H+ + palmitoleate + 1-acylglycerophosphocholine (18:1)  (lipid particle)
   Genes: COBRAProtein569
   Evidence: PMID 22345606

581. PC phospholipase A2 (1-16:0, 2-18:1), lipid particle (r_3320), EC 3.1.1.3
   H2O + phosphatidylcholine (1-16:0, 2-18:1) -> H+ + oleate + 1-acylglycerophosphocholine (16:0)  (lipid particle)
   Genes: COBRAProtein569
   Evidence: PMID 22345606

582. PC phospholipase A2 (1-16:1, 2-18:1), lipid particle (r_3321), EC 3.1.1.3
   H2O + phosphatidylcholine (1-16:1, 2-18:1) -> H+ + oleate + 1-acylglycerophosphocholine (16:1)  (lipid particle)
   Genes: COBRAProtein569
   Evidence: PMID 22345606

583. PC phospholipase A2 (1-18:0, 2-18:1), lipid particle (r_3322), EC 3.1.1.3
   H2O + phosphatidylcholine (1-18:0, 2-18:1) -> H+ + oleate + 1-acylglycerophosphocholine (18:0)  (lipid particle)
   Genes: COBRAProtein569
   Evidence: PMID 22345606

584. PC phospholipase A2 (1-18:1, 2-18:1), lipid particle (r_3323), EC 3.1.1.3
   H2O + phosphatidylcholine (1-18:1, 2-18:1) -> H+ + oleate + 1-acylglycerophosphocholine (18:1)  (lipid particle)
   Genes: COBRAProtein569
   Evidence: PMID 22345606

585. PE phospholipase A2 (1-16:0, 2-16:1), lipid particle (r_3324), EC 3.1.1.3
   H2O + phosphatidylethanolamine (1-16:0, 2-16:1) -> H+ + palmitoleate + 1-acylglycerophosphoethanolamine (16:0)  (lipid particle)
   Genes: COBRAProtein569
   Evidence: PMID 22345606

586. PE phospholipase A2 (1-16:1, 2-16:1), lipid particle (r_3325), EC 3.1.1.3
   H2O + phosphatidylethanolamine (1-16:1, 2-16:1) -> H+ + palmitoleate + 1-acylglycerophosphoethanolamine (16:1)  (lipid particle)
   Genes: COBRAProtein569
   Evidence: PMID 22345606

587. PE phospholipase A2 (1-18:0, 2-16:1), lipid particle (r_3326), EC 3.1.1.3
   H2O + phosphatidylethanolamine (1-18:0, 2-16:1) -> H+ + palmitoleate + 1-acylglycerophosphoethanolamine (18:0)  (lipid particle)
   Genes: COBRAProtein569
   Evidence: PMID 22345606

588. PE phospholipase A2 (1-18:1, 2-16:1), lipid particle (r_3327), EC 3.1.1.3
   H2O + phosphatidylethanolamine (1-18:1, 2-16:1) -> H+ + palmitoleate + 1-acylglycerophosphoethanolamine (18:1)  (lipid particle)
   Genes: COBRAProtein569
   Evidence: PMID 22345606

589. PE phospholipase A2 (1-16:0, 2-18:1), lipid particle (r_3328), EC 3.1.1.3
   H2O + phosphatidylethanolamine (1-16:0, 2-18:1) -> H+ + oleate + 1-acylglycerophosphoethanolamine (16:0)  (lipid particle)
   Genes: COBRAProtein569
   Evidence: PMID 22345606

590. PE phospholipase A2 (1-16:1, 2-18:1), lipid particle (r_3329), EC 3.1.1.3
   H2O + phosphatidylethanolamine (1-16:1, 2-18:1) -> H+ + oleate + 1-acylglycerophosphoethanolamine (16:1)  (lipid particle)
   Genes: COBRAProtein569
   Evidence: PMID 22345606

591. PE phospholipase A2 (1-18:0, 2-18:1), lipid particle (r_3330), EC 3.1.1.3
   H2O + phosphatidylethanolamine (1-18:0, 2-18:1) -> H+ + oleate + 1-acylglycerophosphoethanolamine (18:0)  (lipid particle)
   Genes: COBRAProtein569
   Evidence: PMID 22345606

592. PE phospholipase A2 (1-18:1, 2-18:1), lipid particle (r_3331), EC 3.1.1.3
   H2O + phosphatidylethanolamine (1-18:1, 2-18:1) -> H+ + oleate + 1-acylglycerophosphoethanolamine (18:1)  (lipid particle)
   Genes: COBRAProtein569
   Evidence: PMID 22345606

593. raffinose invertase (r_4042), EC 5.3.1.16
   raffinose -> D-fructose + melibiose  (extracellular)
   Genes: COBRAProtein434
   Evidence: PMID 4967422

594. asparagine synthase (glutamine-hydrolysing) (r_0211), EC 6.3.5.4
   ATP + H2O + L-aspartate + L-glutamine -> AMP + diphosphate + H+ + L-asparagine + L-glutamate  (cytoplasm)
   Genes: COBRAProtein350 or COBRAProtein901
   Evidence: PMID 9881155

595. L-asparaginase (r_0679), EC 3.5.1.1
   H2O + L-asparagine -> ammonium + L-aspartate  (cytoplasm)
   Genes: COBRAProtein201
   Evidence: PMID 8026756

596. aspartate kinase (r_0215), EC 2.7.2.4
   ATP + L-aspartate -> 4-phospho-L-aspartate + ADP  (cytoplasm)
   Genes: COBRAProtein263
   Evidence: PMID 9315655

597. aspartate-semialdehyde dehydrogenase (r_0219), EC 1.2.1.11
   4-phospho-L-aspartate + H+ + NADPH -> L-aspartate 4-semialdehyde + NADP(+) + phosphate  (cytoplasm)
   Genes: COBRAProtein177
   Evidence: PMID 2570346

598. homoserine dehydrogenase (NADH) (r_0546), EC 1.1.1.3
   H+ + L-aspartate 4-semialdehyde + NADH -> L-homoserine + NAD  (cytoplasm)
   Genes: COBRAProtein511
   Evidence: PMID 8500624, 11341914

599. homoserine kinase (r_0548), EC 2.7.1.39
   ATP + L-homoserine -> ADP + H+ + O-phospho-L-homoserine  (cytoplasm)
   Genes: COBRAProtein399
   Evidence: PMID 8973190

600. threonine synthase (r_1041), EC 4.2.3.1
   H2O + O-phospho-L-homoserine -> L-threonine + phosphate  (cytoplasm)
   Genes: COBRAProtein119
   Evidence: PMID 8082795

601. L-threonine deaminase (r_0692), EC 4.3.1.17, 4.3.1.19
   L-threonine -> 2-oxobutanoate + ammonium  (cytoplasm)
   Genes: COBRAProtein107
   Evidence: PMID 1628804

602. threonine aldolase (r_1040), EC 4.1.2.48
   L-threonine -> acetaldehyde + L-glycine  (cytoplasm)
   Genes: COBRAProtein246
   Evidence: PMID 9151955

603. homoserine dehydrogenase (NADP) (r_0547), EC 1.1.1.3
   H+ + L-aspartate 4-semialdehyde + NADPH -> L-homoserine + NADP(+)  (cytoplasm)
   Genes: COBRAProtein511
   Evidence: PMID 8500624

604. glycerol-3-phosphate dehydrogenase (fad) (r_0490), EC 1.1.5.3
   FAD + glycerol 3-phosphate -> dihydroxyacetone phosphate + FADH2  (mitochondrion)
   Genes: COBRAProtein449

605. glycerol-3-phosphate dehydrogenase (NAD) (r_0492), EC 1.1.1.8
   dihydroxyacetone phosphate + H+ + NADH -> glycerol 3-phosphate + NAD  (mitochondrion)
   Genes: COBRAProtein770